One subsystem of AGORA2 Achromobacter xylosoxidans NBRC 15126, a genome-scale metabolic model of Achromobacter xylosoxidans NBRC 15126, version 2.01: 21 reactions and 24 genes.

- 5-Dehydro-D-gluconate + proton + Nicotinamide adenine dinucleotide phosphate - reduced <-> D-gluconate + Nicotinamide adenine dinucleotide phosphate in the cytosol. 5-dehydro-D-gluconate reductase (EC 1.1.1.69), encoded by g.208127.CDS.541.
- Flavin adenine dinucleotide oxidized + D-gluconate -> 2-Dehydro-D-gluconate + Flavin adenine dinucleotide reduced in the cytosol. gluconate 2-dehydrogenase (acceptor) (EC 1.1.99.3), encoded by (g.208127.CDS.3545 or g.208127.CDS.2574) or (g.208127.CDS.3820 or g.208127.CDS.2520) or g.208127.CDS.3079.
- Gluconolactone + Water <-> D-gluconate + proton in the cytosol. D-Glucono-1,5-lactone lactonohydrolase (EC 3.1.1.17), encoded by g.208127.CDS.4871 or g.208127.CDS.5620 or g.208127.CDS.3693.
- D-gluconate -> 2-Dehydro-3-deoxy-D-gluconate + Water in the cytosol. Gluconate dehydratase (EC 4.2.1.39), encoded by g.208127.CDS.5443.
- ATP + D-gluconate -> 6-Phospho-D-gluconate + ADP + proton in the cytosol. gluconokinase (EC 2.7.1.12), no gene assigned.
- 6-Phospho-D-gluconate -> 2-Dehydro-3-deoxy-D-gluconate 6-phosphate + Water in the cytosol. 6-phosphogluconate dehydratase (EC 4.2.1.12), no gene assigned.
- 2-Dehydro-3-deoxy-D-gluconate 6-phosphate -> Glyceraldehyde 3-phosphate + Pyruvate in the cytosol. 2-dehydro-3-deoxy-phosphogluconate aldolase (EC 4.1.2.14), no gene assigned.
- Glyceraldehyde 3-phosphate + Sedoheptulose 7-phosphate <-> D-Erythrose 4-phosphate + D-Fructose 6-phosphate in the cytosol. Transaldolase (EC 2.2.1.2), encoded by g.208127.CDS.4700 or g.208127.CDS.4052.
- Sedoheptulose 1,7-bisphosphate <-> Dihydroxyacetone phosphate + D-Erythrose 4-phosphate in the cytosol. Sedoheptulose 1,7-bisphosphate D-glyceraldehyde-3-phosphate-lyase (EC 4.1.2.13), encoded by g.208127.CDS.4729.
- D-Erythrose 4-phosphate + D-xylulose 5-phosphate(2-) <-> D-Fructose 6-phosphate + Glyceraldehyde 3-phosphate in the cytosol. Transketolase (EC 2.2.1.1), encoded by g.208127.CDS.4971 or g.208127.CDS.3953 or g.208127.CDS.4933.
- alpha-D-Ribose 5-phosphate + D-xylulose 5-phosphate(2-) <-> Glyceraldehyde 3-phosphate + Sedoheptulose 7-phosphate in the cytosol. Transketolase (EC 2.2.1.1), encoded by g.208127.CDS.4971 or g.208127.CDS.3953 or g.208127.CDS.4933.
- D-Arabinose <-> D-ribulose in the cytosol. arabinose isomerase (EC 5.3.1.3), no gene assigned.
- ATP + D-ribulose -> ADP + proton + D-ribulose 5-phosphate(2-) in the cytosol. D-Ribulokinase (EC 2.7.1.47), encoded by g.208127.CDS.3477.
- D-ribulose 5-phosphate(2-) <-> D-xylulose 5-phosphate(2-) in the cytosol. Ribulose 5-Phosphate 3-Epimerase (EC 5.1.3.1), encoded by g.208127.CDS.322 or g.208127.CDS.5965.
- hydrogenphosphate + D-xylulose 5-phosphate(2-) -> Acetyl phosphate + Glyceraldehyde 3-phosphate + Water in the cytosol. D-Xylulose 5-phosphate D-glyceraldehyde-3-phosphate-lyase (EC 4.1.2.22), encoded by g.208127.CDS.351.
- alpha-D-Ribose 5-phosphate <-> D-ribulose 5-phosphate(2-) in the cytosol. Ribose-5-Phosphate Isomerase (EC 5.3.1.6), encoded by g.208127.CDS.1142.
- D-glucose [periplasm] + Water [periplasm] + Ubiquinone-8 [cytosol] -> D-gluconate [periplasm] + proton [periplasm] + Ubiquinol-8 [cytosol]. Glucose dehydrogenase (ubiquinone-8 as acceptor), periplasmatic, no gene assigned.
- 5-Dehydro-D-gluconate + proton + Nicotinamide adenine dinucleotide - reduced <-> L-Idonate + Nicotinamide adenine dinucleotide in the cytosol. L-idonate 5-dehydrogenase (EC 1.1.1.264), encoded by g.208127.CDS.393 or g.208127.CDS.393.
- 5-Dehydro-D-gluconate + proton + Nicotinamide adenine dinucleotide phosphate - reduced -> L-Idonate + Nicotinamide adenine dinucleotide phosphate in the cytosol. L-indonate 5-dehydrogenase (NADP) (EC 1.1.1.264), encoded by g.208127.CDS.393 or g.208127.CDS.393.
- ATP + alpha-D-Ribose 5-phosphate <-> AMP + proton + 5-Phospho-alpha-D-ribose 1-diphosphate in the cytosol. Phosphoribosylpyrophosphate Synthetase (EC 2.7.6.1), encoded by g.208127.CDS.5090 or g.208127.CDS.3391.
- ATP + D-xylulose -> ADP + proton + D-xylulose 5-phosphate(2-) in the cytosol. Xylulokinase (EC 2.7.1.17), no gene assigned.

Subsystem: Pentose phosphate pathway